A KEGG organism pathway
Organism: Klebsiella sp. X13 (Prokaryotes > Bacteria > Enterobacteria > Klebsiella)
The steps and any description are KEGG's general ones. This genome's genes are matched to them by orthology.

## Reactions
* Urea => CO2. Urea + H2O <=> CO2 + 2 Ammonia (R00131, EC 3.5.1.5). Catalysed by urease subunit alpha: ureC (DSD31_03435); urease subunit beta: DSD31_03440; urease subunit gamma: DSD31_03445.
* Urea => Urea-1-carboxylate. ATP + Urea + HCO3- <=> ADP + Orthophosphate + Urea-1-carboxylate (R00774, EC 6.3.4.6). Catalysed by urea/guanidine carboxylase: uca (DSD31_13110).
* Urea-1-carboxylate => CO2. Urea-1-carboxylate + H2O <=> 2 CO2 + 2 Ammonia (R00005, EC 3.5.1.54). Catalysed by allophanate hydrolase: atzF (DSD31_13105).
* Urea => HCO3-. Urea + 2 H2O <=> HCO3- + 2 Ammonia (R13420, EC 3.5.1.5). Catalysed by urease subunit alpha: ureC; urease subunit beta: DSD31_03440; urease subunit gamma: DSD31_03445.
* ATP + Guanidine + HCO3- <=> ADP + Orthophosphate + Carboxyguanidine (R13626, EC 6.3.4.26). Catalysed by urea/guanidine carboxylase: uca.

The pathway described above: Atrazine degradation - Klebsiella sp. X13
KEGG pathway rao00791
Class: Metabolism > Xenobiotics biodegradation and metabolism
